One subsystem of iCN718 strain model 470.3356, a genome-scale metabolic model of Acinetobacter baumannii strain 470.3356: 14 reactions and 16 genes.

- GTP C10H12N5O14P3 + H2O => 2-Amino-4-hydroxy-6-(erythro-1,2,3-trihydroxypropyl)dihydropteridine triphosphate + Formate + H+ in the cytosol. GTP cyclohydrolase I (EC 3.5.4.16), encoded by ABAYE1113.
- 2-Amino-4-hydroxy-6-(erythro-1,2,3-trihydroxypropyl)dihydropteridine triphosphate => 6-Pyruvoyl-5,6,7,8-tetrahydropterin + Inorganic triphosphate in the cytosol. 6-pyruvoyltetrahydropterin synthase (EC 4.2.3.12), encoded by ABAYE2067.
- 2-Amino-4-hydroxy-6-(erythro-1,2,3-trihydroxypropyl)dihydropteridine triphosphate + 3 H2O <=> Dihydroneopterin + 2 H+ + 3 Phosphate in the cytosol. Alkaline phosphatase  Dihydroneopterin (EC 3.1.3.1), encoded by ABAYE0811.
- Dihydroneopterin <=> 2 Amino 4 hydroxy 6 hydroxymethyl 7 8 dihydropteridine C7H9N5O2 + Glycolaldehyde in the cytosol. Dihydroneopterin aldolase, encoded by ABAYE1417.
- 2 Amino 4 hydroxy 6 hydroxymethyl 7 8 dihydropteridine C7H9N5O2 + ATP C10H12N5O13P3 => 2 Amino 4 hydroxy 6 hydroxymethyl 7 8 dihydropteridine diphosphate C7H8N5O8P2 + AMP C10H12N5O7P + H+ in the cytosol. 2-amino-4-hydroxy-6-hydroxymethyldihydropteridine diphosphokinase, encoded by ABAYE1418 or ABAYE3176.
- 2 Amino 4 hydroxy 6 hydroxymethyl 7 8 dihydropteridine diphosphate C7H8N5O8P2 + 4-Aminobenzoate => Dihydropteroate in the cytosol. DHPSSS, encoded by ABAYE0807 or ABAYE3568 or ABAYE3612 or ABAYE3616.
- ATP C10H12N5O13P3 + Dihydropteroate + L-Glutamate => ADP C10H12N5O10P2 + 7,8-Dihydrofolate + H+ + Phosphate in the cytosol. Dihydrofolate synthase (EC 6.3.2.12, 6.3.2.17), encoded by ABAYE0615.
- 2 Amino 4 hydroxy 6 hydroxymethyl 7 8 dihydropteridine C7H9N5O2 + 4-Aminobenzoate => Dihydropteroate + H2O in the cytosol. Dihydropteroate synthase, encoded by ABAYE0807 or ABAYE3568 or ABAYE3612 or ABAYE3616.
- Dihydroneopterin monophosphate + H2O => Dihydroneopterin + Phosphate in the cytosol. Dihydroneopterin monophosphate dephosphorylase (EC 3.6.1, 3.6.1.-), encoded by ABAYE3429.
- Chorismate + L-Glutamine => 4-amino-4-deoxychorismate + L-Glutamate in the cytosol. 4-amino-4-deoxychorismate synthase (EC 2.6.1.85), encoded by ABAYE0931.
- 4-amino-4-deoxychorismate => 4-Aminobenzoate + H+ + Pyruvate in the cytosol. 4-aminobenzoate synthase (EC 4.1.3.38), encoded by ABAYE3129.
- Folate + H+ + NADH => 7,8-Dihydrofolate + NAD+ in the cytosol. Dihydrofolate:NAD+ oxidoreductase (EC 1.5.1.3), encoded by ABAYE3315 or ABAYE3644.
- Folate + 2 H+ + 2 NADH => 2 NAD+ + 5,6,7,8-Tetrahydrofolate in the cytosol. 5,6,7,8-Tetrahydrofolate:NAD+ oxidoreductase (EC 1.5.1.3), encoded by ABAYE3315 or ABAYE3644.
- Folate + 2 H+ + 2 NADPH => 2 NADP+ + 5,6,7,8-Tetrahydrofolate in the cytosol. 5,6,7,8-Tetrahydrofolate:NADP+ oxidoreductase (EC 1.5.1.3), encoded by ABAYE3315 or ABAYE3644.

Subsystem: Folate biosynthesis